Thiamine metabolism in Gardnerella vaginalis
Subsystem of 2702.168 (emmamglass/bacterialvaginosis_interactions), a genome-scale metabolic model of Gardnerella vaginalis. It holds 7 reactions and 5 genes.
The model file names no subsystems; reactions are grouped by the subsystem or pathway that their identifiers have in BiGG, VMH, KEGG or MetaCyc, so a group may be only a fragment of its pathway.
The model names genes by KEGG entries, such as gvg:HMPREF0421_20209. These are probably homologs, not this organism's own genes.

- Toxopyrimidine + ATP <=> ADP + H+ + 4-Amino-5-phosphomethyl-2-methylpyrimidine in the cytosol. Hydroxymethylpyrimidine Kinase (Phosphorylating) (EC 2.7.1.49), encoded by gvg:HMPREF0421_20209.
- 4-Amino-5-phosphomethyl-2-methylpyrimidine + ATP <=> 4-Amino-2-methyl-5-diphosphomethylpyrimidine + ADP in the cytosol. Hydroxymethylpyrimidine Phosphokinase (EC 2.7.4.7), encoded by gvg:HMPREF0421_20209.
- 4-Methyl-5--2-hydroxyethyl-thiazole + Toxopyrimidine => H2O + Thiamin in the cytosol. Thiamin Hydrolase (EC 3.5.99.2), encoded by gvh:HMPREF9231_0569.
- Thiamin + ATP <=> AMP + TPP + H+ in the cytosol. Thiamine Pyrophosphokinase (EC 2.7.6.2), encoded by gvg:HMPREF0421_21167.
- H2O + TPP <=> Phosphate + H+ + Thiamine phosphate in the cytosol. Thiamin Diphosphate Phosphohydrolase (EC 3.6.1.15), encoded by psuu:Psuf_007680.
- Thiamine phosphate + H2O => Phosphate + H+ + Thiamin in the cytosol. Rxnqt-4191.D (EC 3.1.3.-, 3.1.3.100, 3.1.3.2), encoded by psuu:Psuf_007680.
- ATP + 4-Methyl-5--2-hydroxyethyl-thiazole <=> 4-Methyl-5--2-phosphoethyl-thiazole + ADP + H+ in the cytosol. Hydroxyethylthiazole Kinase (EC 2.7.1.50), encoded by gvh:HMPREF9231_0090.